Organism: Escherichia coli (strain UTI89 / UPEC)
Category: Metabolite Pathway / Metabolic
Propagated by homology from SMP0641373

Description:
Phospholipids are membrane components in E. coli. The major phospholipids of E. coli are phosphatidylethanolamine, phosphatidylglycerol, and cardiolipin. All phospholipids contain sn-glycerol-3-phosphate esterified with fatty acids at the sn-1 and sn-2 positions. The reaction starts from a glycerone phosphate (dihydroxyacetone phosphate) produced in glycolysis. The glycerone phosphate is transformed into an sn-glycerol 3-phosphate (glycerol 3 phosphate) by NADPH-driven glycerol-3-phosphate dehydrogenase. sn-Glycerol 3-phosphate is transformed to a 1-acyl-sn-glycerol 3-phosphate (lysophosphatidic acid). This can be achieved by an sn-glycerol-3-phosphate acyltransferase that interacts either with a long-chain acyl-CoA or with an acyl-[acp]. The 1-acyl-sn-glycerol 3-phosphate is transformed into a 1,2-diacyl-sn-glycerol 3-phosphate (phosphatidic acid) through a 1-acylglycerol-3-phosphate O-acyltransferase. This compound is then converted into a CPD-diacylglycerol through a CTP phosphatidate cytididyltransferase. CPD-diacylglycerol can be transformed either into an L-1-phosphatidylserine or an L-1-phosphatidylglycerol-phosphate through a phosphatidylserine synthase or a phosphatidylglycerophosphate synthase, respectively. The L-1-phosphatidylserine transforms into L-1-phosphatidylethanolamine through a phosphatidylserine decarboxylase. On the other hand, L-1-phosphatidylglycerol-phosphate gets transformed into an L-1-phosphatidyl-glycerol through a phosphatidylglycerophosphatase. These 2 products combine to produce a cardiolipin and an ethanolamine. The L-1 phosphatidyl-glycerol can also interact with cardiolipin synthase resulting in a glycerol and a cardiolipin.

References:
PMID 16585510

Pathway: Cardiolipin Biosynthesis CL(12:0(3-OH)/15:0/12:0(3-OH)/15:0) (SMP0670095)